Metabolic pathways - Acinetobacter tandoii (part 2 of 8)
KEGG pathway atn01100
Organism: Acinetobacter tandoii (Prokaryotes > Bacteria > other Gammaproteobacteria > Acinetobacter)
Derived from the reference map by orthology, which does not show that the pathway is active here.

## De novo purine biosynthesis, PRPP + glutamine => IMP (module M00048, complete in this genome)
11) 1-(5'-Phosphoribosyl)-5-formamido-4-imidazolecarboxamide <=> IMP. IMP + H2O <=> 1-(5'-Phosphoribosyl)-5-formamido-4-imidazolecarboxamide (R01127, EC 3.5.4.10). Catalysed by phosphoribosylaminoimidazolecarboxamide formyltransferase / IMP cyclohydrolase: purH.

## Valine/isoleucine biosynthesis, pyruvate => valine / 2-oxobutanoate => isoleucine (module M00019, complete in this genome)
1) Pyruvate <=> (S)-2-Acetolactate. (S)-2-Acetolactate + CO2 <=> 2 Pyruvate (R00226, EC 2.2.1.6). Catalysed by acetolactate synthase I/II/III large subunit: FM020_01610; acetolactate synthase I/III small subunit: ilvN (FM020_01615).
2) (S)-2-Acetolactate <=> 3-Hydroxy-3-methyl-2-oxobutanoic acid (R05071, EC 1.1.1.86). Catalysed by ketol-acid reductoisomerase: ilvC (FM020_01620).
3) 3-Hydroxy-3-methyl-2-oxobutanoic acid => (R)-2,3-Dihydroxy-3-methylbutanoate. (R)-2,3-Dihydroxy-3-methylbutanoate + NADP+ <=> 3-Hydroxy-3-methyl-2-oxobutanoic acid + NADPH + H+ (R04440, EC 1.1.1.86). Catalysed by ketol-acid reductoisomerase: ilvC.
  Alternative to steps 2-3: (S)-2-Acetolactate => (R)-2,3-Dihydroxy-3-methylbutanoate. (R)-2,3-Dihydroxy-3-methylbutanoate + NADP+ <=> (S)-2-Acetolactate + NADPH + H+ (R04439, EC 1.1.1.86). Catalysed by ketol-acid reductoisomerase: ilvC.
4) (R)-2,3-Dihydroxy-3-methylbutanoate <=> 3-Methyl-2-oxobutanoic acid. (R)-2,3-Dihydroxy-3-methylbutanoate <=> 3-Methyl-2-oxobutanoic acid + H2O (R04441, EC 4.2.1.9). Catalysed by dihydroxy-acid dehydratase: ilvD (FM020_15795), ilvD (FM020_15800).
5) 3-Methyl-2-oxobutanoic acid <=> L-Valine. L-Valine + 2-Oxoglutarate <=> 3-Methyl-2-oxobutanoic acid + L-Glutamate (R01214, EC 2.6.1.42). Catalysed by branched-chain amino acid aminotransferase: FM020_13400.
6) New starting compound: 2-Oxobutanoate <=> (S)-2-Aceto-2-hydroxybutanoate. Pyruvate + 2-Oxobutanoate <=> (S)-2-Aceto-2-hydroxybutanoate + CO2 (R08648, EC 2.2.1.6). Catalysed by acetolactate synthase I/II/III large subunit: FM020_01610; acetolactate synthase I/III small subunit: ilvN.
7) (S)-2-Aceto-2-hydroxybutanoate <=> (R)-3-Hydroxy-3-methyl-2-oxopentanoate (R05069, EC 1.1.1.86). Catalysed by ketol-acid reductoisomerase: ilvC.
8) (R)-3-Hydroxy-3-methyl-2-oxopentanoate => (R)-2,3-Dihydroxy-3-methylpentanoate. (R)-2,3-Dihydroxy-3-methylpentanoate + NADP+ <=> (R)-3-Hydroxy-3-methyl-2-oxopentanoate + NADPH + H+ (R05068, EC 1.1.1.86). Catalysed by ketol-acid reductoisomerase: ilvC.
9) (R)-2,3-Dihydroxy-3-methylpentanoate <=> (S)-3-Methyl-2-oxopentanoic acid. (R)-2,3-Dihydroxy-3-methylpentanoate <=> (S)-3-Methyl-2-oxopentanoic acid + H2O (R05070, EC 4.2.1.9). Catalysed by dihydroxy-acid dehydratase: ilvD.
10) (S)-3-Methyl-2-oxopentanoic acid <=> L-Isoleucine. L-Isoleucine + 2-Oxoglutarate <=> (S)-3-Methyl-2-oxopentanoic acid + L-Glutamate (R02199, EC 2.6.1.42). Catalysed by branched-chain amino acid aminotransferase: FM020_13400.

## Heme biosynthesis, plants and bacteria, glutamate => heme (module M00121, complete in this genome)
1) L-Glutamate <=> L-Glutamyl-tRNA(Glu). tRNA(Glu) + L-Glutamate + ATP <=> L-Glutamyl-tRNA(Glu) + Diphosphate + AMP (R05578, EC 6.1.1.17). Catalysed by glutamyl-tRNA synthetase: FM020_00485.
2) L-Glutamyl-tRNA(Glu) <=> (S)-4-Amino-5-oxopentanoate. L-Glutamyl-tRNA(Glu) + NADPH + H+ <=> (S)-4-Amino-5-oxopentanoate + tRNA(Glu) + NADP+ (R04109, EC 1.2.1.70). Catalysed by glutamyl-tRNA reductase: FM020_11770.
3) (S)-4-Amino-5-oxopentanoate <=> 5-Aminolevulinate. 5-Aminolevulinate <=> (S)-4-Amino-5-oxopentanoate (R02272, EC 5.4.3.8). Catalysed by glutamate-1-semialdehyde 2,1-aminomutase: hemL (FM020_10675).
4) 5-Aminolevulinate <=> Porphobilinogen. 2 5-Aminolevulinate <=> Porphobilinogen + 2 H2O (R00036, EC 4.2.1.24). Catalysed by porphobilinogen synthase: hemB (FM020_02675).
5) Porphobilinogen <=> Hydroxymethylbilane. 4 Porphobilinogen + H2O <=> Hydroxymethylbilane + 4 Ammonia (R00084, EC 2.5.1.61). Catalysed by hydroxymethylbilane synthase: hemC (FM020_14760).
6) Hydroxymethylbilane <=> Uroporphyrinogen III. Hydroxymethylbilane <=> Uroporphyrinogen III + H2O (R03165, EC 4.2.1.75). Catalysed by uroporphyrinogen-III synthase: FM020_14755.
7) Uroporphyrinogen III <=> Coproporphyrinogen III. Uroporphyrinogen III <=> Coproporphyrinogen III + 4 CO2 (R03197, EC 4.1.1.37). Catalysed by uroporphyrinogen decarboxylase: FM020_04075.
8) Coproporphyrinogen III <=> Protoporphyrinogen IX. Coproporphyrinogen III + Oxygen <=> Protoporphyrinogen IX + 2 CO2 + 2 H2O (R03220, EC 1.3.3.3). Catalysed by coproporphyrinogen III oxidase: hemF (FM020_00890). Alternatively: Coproporphyrinogen III + 2 S-Adenosyl-L-methionine <=> Protoporphyrinogen IX + 2 CO2 + 2 L-Methionine + 2 5'-Deoxyadenosine (R06895, EC 1.3.98.3). Catalysed by oxygen-independent coproporphyrinogen III oxidase: hemN (FM020_00895).
9) Protoporphyrinogen IX <=> Protoporphyrin. Protoporphyrinogen IX + 3 Acceptor <=> Protoporphyrin + 3 Reduced acceptor (R12605, EC 1.3.99.-). Catalysed by protoporphyrinogen IX oxidase: hemJ (FM020_02480).
10) Protoporphyrin <=> Heme. Protoporphyrin + Fe2+ <=> Heme + 2 H+ (R00310, EC 4.98.1.1). Catalysed by protoporphyrin/coproporphyrin ferrochelatase: FM020_14165.

## Lysine biosynthesis, succinyl-DAP pathway, aspartate => lysine (module M00016, complete in this genome)
1) L-Aspartate <=> 4-Phospho-L-aspartate. ATP + L-Aspartate <=> ADP + 4-Phospho-L-aspartate (R00480, EC 2.7.2.4). Catalysed by aspartate kinase: FM020_05500.
2) 4-Phospho-L-aspartate <=> L-Aspartate 4-semialdehyde. L-Aspartate 4-semialdehyde + Orthophosphate + NADP+ <=> 4-Phospho-L-aspartate + NADPH + H+ (R02291, EC 1.2.1.11). Catalysed by aspartate-semialdehyde dehydrogenase: asd (FM020_13770).
3) L-Aspartate 4-semialdehyde <=> (2S,4S)-4-Hydroxy-2,3,4,5-tetrahydrodipicolinate. L-Aspartate 4-semialdehyde + Pyruvate <=> (2S,4S)-4-Hydroxy-2,3,4,5-tetrahydrodipicolinate + H2O (R10147, EC 4.3.3.7). Catalysed by 4-hydroxy-tetrahydrodipicolinate synthase: FM020_16300.
4) (2S,4S)-4-Hydroxy-2,3,4,5-tetrahydrodipicolinate <=> 2,3,4,5-Tetrahydrodipicolinate. 2,3,4,5-Tetrahydrodipicolinate + NAD+ + H2O <=> (2S,4S)-4-Hydroxy-2,3,4,5-tetrahydrodipicolinate + NADH + H+ (R04198, EC 1.17.1.8). Catalysed by 4-hydroxy-tetrahydrodipicolinate reductase: dapB (FM020_16180). Alternatively: 2,3,4,5-Tetrahydrodipicolinate + NADP+ + H2O <=> (2S,4S)-4-Hydroxy-2,3,4,5-tetrahydrodipicolinate + NADPH + H+ (R04199, EC 1.17.1.8). Catalysed by 4-hydroxy-tetrahydrodipicolinate reductase: dapB.
5) 2,3,4,5-Tetrahydrodipicolinate <=> N-Succinyl-2-L-amino-6-oxoheptanedioate. Succinyl-CoA + 2,3,4,5-Tetrahydrodipicolinate + H2O <=> CoA + N-Succinyl-2-L-amino-6-oxoheptanedioate (R04365, EC 2.3.1.117). Catalysed by 2,3,4,5-tetrahydropyridine-2,6-dicarboxylate N-succinyltransferase: dapD (FM020_04595).
6) N-Succinyl-2-L-amino-6-oxoheptanedioate <=> N-Succinyl-LL-2,6-diaminoheptanedioate. N-Succinyl-LL-2,6-diaminoheptanedioate + 2-Oxoglutarate <=> N-Succinyl-2-L-amino-6-oxoheptanedioate + L-Glutamate (R04475, EC 2.6.1.17). Catalysed by acetylornithine/N-succinyldiaminopimelate aminotransferase: FM020_04950; N-succinyldiaminopimelate aminotransferase: dapC (FM020_10260).
7) N-Succinyl-LL-2,6-diaminoheptanedioate <=> LL-2,6-Diaminoheptanedioate. N-Succinyl-LL-2,6-diaminoheptanedioate + H2O <=> Succinate + LL-2,6-Diaminoheptanedioate (R02734, EC 3.5.1.18). Catalysed by succinyl-diaminopimelate desuccinylase: dapE (FM020_03110).
8) LL-2,6-Diaminoheptanedioate <=> meso-2,6-Diaminoheptanedioate (R02735, EC 5.1.1.7). Catalysed by diaminopimelate epimerase: dapF (FM020_11210).
9) meso-2,6-Diaminoheptanedioate <=> L-Lysine. meso-2,6-Diaminoheptanedioate <=> L-Lysine + CO2 (R00451, EC 4.1.1.20). Catalysed by diaminopimelate decarboxylase: lysA (FM020_11215).

## Pimeloyl-ACP biosynthesis, BioC-BioH pathway, malonyl-ACP => pimeloyl-ACP (module M00572, complete in this genome)
1) Malonyl-[acyl-carrier protein] <=> Malonyl-[acp] methyl ester. S-Adenosyl-L-methionine + Malonyl-[acyl-carrier protein] <=> S-Adenosyl-L-homocysteine + Malonyl-[acp] methyl ester (R09543, EC 2.1.1.197). Catalysed by malonyl-CoA O-methyltransferase: bioC (FM020_12495).
2) Malonyl-[acp] methyl ester <=> 3-Ketoglutaryl-[acp] methyl ester. Malonyl-[acp] methyl ester + Malonyl-[acyl-carrier protein] <=> 3-Ketoglutaryl-[acp] methyl ester + CO2 + Acyl-carrier protein (R10115, EC 2.3.1.41). Catalysed by 3-oxoacyl-[acyl-carrier-protein] synthase I: FM020_02485.
3) 3-Ketoglutaryl-[acp] methyl ester <=> 3-Hydroxyglutaryl-[acp] methyl ester. 3-Ketoglutaryl-[acp] methyl ester + NADPH + H+ <=> 3-Hydroxyglutaryl-[acp] methyl ester + NADP+ (R10116, EC 1.1.1.100). Catalysed by 3-oxoacyl-[acyl-carrier protein] reductase: FM020_06565, FM020_07235, FM020_08390, fabG.
4) 3-Hydroxyglutaryl-[acp] methyl ester <=> Enoylglutaryl-[acp] methyl ester. 3-Hydroxyglutaryl-[acp] methyl ester <=> Enoylglutaryl-[acp] methyl ester + H2O (R10117, EC 4.2.1.59). Catalysed by 3-hydroxyacyl-[acyl-carrier-protein] dehydratase: fabZ.
5) Enoylglutaryl-[acp] methyl ester <=> Glutaryl-[acp] methyl ester. Enoylglutaryl-[acp] methyl ester + NADPH + H+ <=> Glutaryl-[acp] methyl ester + NADP+ (R10118, EC 1.3.1.10). Catalysed by enoyl-[acyl-carrier protein] reductase I: FM020_01565.
6) Glutaryl-[acp] methyl ester <=> 3-Ketopimeloyl-[acp] methyl ester. Glutaryl-[acp] methyl ester + Malonyl-[acyl-carrier protein] <=> 3-Ketopimeloyl-[acp] methyl ester + CO2 + Acyl-carrier protein (R10119, EC 2.3.1.41). Catalysed by 3-oxoacyl-[acyl-carrier-protein] synthase I: FM020_02485.
7) 3-Ketopimeloyl-[acp] methyl ester <=> 3-Hydroxypimeloyl-[acp] methyl ester. 3-Ketopimeloyl-[acp] methyl ester + NADPH + H+ <=> 3-Hydroxypimeloyl-[acp] methyl ester + NADP+ (R10120, EC 1.1.1.100). Catalysed by 3-oxoacyl-[acyl-carrier protein] reductase: FM020_06565, FM020_07235, FM020_08390, fabG.
8) 3-Hydroxypimeloyl-[acp] methyl ester <=> Enoylpimeloyl-[acp] methyl ester. 3-Hydroxypimeloyl-[acp] methyl ester <=> Enoylpimeloyl-[acp] methyl ester + H2O (R10121, EC 4.2.1.59). Catalysed by 3-hydroxyacyl-[acyl-carrier-protein] dehydratase: fabZ.
9) Enoylpimeloyl-[acp] methyl ester <=> Pimeloyl-[acyl-carrier protein] methyl ester. Enoylpimeloyl-[acp] methyl ester + NADPH + H+ <=> Pimeloyl-[acyl-carrier protein] methyl ester + NADP+ (R10122, EC 1.3.1.10). Catalysed by enoyl-[acyl-carrier protein] reductase I: FM020_01565.
10) Pimeloyl-[acyl-carrier protein] methyl ester <=> Pimeloyl-[acyl-carrier protein]. Pimeloyl-[acyl-carrier protein] methyl ester + H2O <=> Pimeloyl-[acyl-carrier protein] + Methanol (R09725, EC 3.1.1.85). Catalysed by pimeloyl-[acyl-carrier protein] methyl ester esterase: FM020_12510.

## Histidine biosynthesis, PRPP => histidine (module M00026, complete in this genome)
1) 5-Phospho-alpha-D-ribose 1-diphosphate <=> 1-(5-Phospho-D-ribosyl)-ATP. 1-(5-Phospho-D-ribosyl)-ATP + Diphosphate <=> ATP + 5-Phospho-alpha-D-ribose 1-diphosphate (R01071, EC 2.4.2.17). Catalysed by ATP phosphoribosyltransferase: FM020_02305; ATP phosphoribosyltransferase regulatory subunit: FM020_05540.
2) 1-(5-Phospho-D-ribosyl)-ATP <=> Phosphoribosyl-AMP. 1-(5-Phospho-D-ribosyl)-ATP + H2O <=> Phosphoribosyl-AMP + Diphosphate (R04035, EC 3.6.1.31). Catalysed by phosphoribosyl-AMP cyclohydrolase / phosphoribosyl-ATP pyrophosphohydrolase: FM020_14325.
3) Phosphoribosyl-AMP <=> 5-(5-Phospho-D-ribosylaminoformimino)-1-(5-phosphoribosyl)-imidazole-4-carboxamide. Phosphoribosyl-AMP + H2O <=> 5-(5-Phospho-D-ribosylaminoformimino)-1-(5-phosphoribosyl)-imidazole-4-carboxamide (R04037, EC 3.5.4.19). Catalysed by phosphoribosyl-AMP cyclohydrolase / phosphoribosyl-ATP pyrophosphohydrolase: FM020_14325.
4) 5-(5-Phospho-D-ribosylaminoformimino)-1-(5-phosphoribosyl)-imidazole-4-carboxamide <=> N-(5'-Phospho-D-1'-ribulosylformimino)-5-amino-1-(5''-phospho-D-ribosyl)-4-imidazolecarboxamide (R04640, EC 5.3.1.16). Catalysed by phosphoribosylformimino-5-aminoimidazole carboxamide ribotide isomerase: hisA (FM020_00340).
5) N-(5'-Phospho-D-1'-ribulosylformimino)-5-amino-1-(5''-phospho-D-ribosyl)-4-imidazolecarboxamide <=> D-erythro-1-(Imidazol-4-yl)glycerol 3-phosphate. N-(5'-Phospho-D-1'-ribulosylformimino)-5-amino-1-(5''-phospho-D-ribosyl)-4-imidazolecarboxamide + L-Glutamine <=> D-erythro-1-(Imidazol-4-yl)glycerol 3-phosphate + 1-(5'-Phosphoribosyl)-5-amino-4-imidazolecarboxamide + L-Glutamate (R04558, EC 4.3.2.10). Catalysed by imidazole glycerol-phosphate synthase subunit HisF: hisF (FM020_00295); imidazole glycerol-phosphate synthase subunit HisH: hisH (FM020_00355).
6) D-erythro-1-(Imidazol-4-yl)glycerol 3-phosphate <=> 3-(Imidazol-4-yl)-2-oxopropyl phosphate. D-erythro-1-(Imidazol-4-yl)glycerol 3-phosphate <=> 3-(Imidazol-4-yl)-2-oxopropyl phosphate + H2O (R03457, EC 4.2.1.19). Catalysed by imidazoleglycerol-phosphate dehydratase: hisB (FM020_00360).
7) 3-(Imidazol-4-yl)-2-oxopropyl phosphate <=> L-Histidinol phosphate. L-Histidinol phosphate + 2-Oxoglutarate <=> 3-(Imidazol-4-yl)-2-oxopropyl phosphate + L-Glutamate (R03243, EC 2.6.1.9). Catalysed by histidinol-phosphate aminotransferase: FM020_02315.
8) L-Histidinol phosphate <=> L-Histidinol. Reaction R03013. No gene is listed for this step.
9) L-Histidinol <=> L-Histidinal. L-Histidinol + NAD+ <=> L-Histidinal + NADH + H+ (R03012, EC 1.1.1.23). Catalysed by histidinol dehydrogenase: hisD (FM020_02310).
10) L-Histidinal <=> L-Histidine. L-Histidinal + H2O + NAD+ <=> L-Histidine + NADH + H+ (R01163, EC 1.1.1.23). Catalysed by histidinol dehydrogenase: hisD.

## Gluconeogenesis, oxaloacetate => fructose-6P (module M00003, complete in this genome)
1) Oxaloacetate <=> Phosphoenolpyruvate. GTP + Oxaloacetate <=> GDP + Phosphoenolpyruvate + CO2 (R00431, EC 4.1.1.32). Catalysed by phosphoenolpyruvate carboxykinase (GTP): FM020_03360. Alternatively: ITP + Oxaloacetate <=> IDP + Phosphoenolpyruvate + CO2 (R00726, EC 4.1.1.32). Catalysed by phosphoenolpyruvate carboxykinase (GTP): FM020_03360.
2) Phosphoenolpyruvate <=> 2-Phospho-D-glycerate. 2-Phospho-D-glycerate <=> Phosphoenolpyruvate + H2O (R00658, EC 4.2.1.11). Catalysed by enolase 1/2/3: FM020_08880.
3) 2-Phospho-D-glycerate <=> 3-Phospho-D-glycerate (R01518, EC 5.4.2.12). Catalysed by 2,3-bisphosphoglycerate-independent phosphoglycerate mutase: FM020_14895.
4) 3-Phospho-D-glycerate <=> 3-Phospho-D-glyceroyl phosphate. ATP + 3-Phospho-D-glycerate <=> ADP + 3-Phospho-D-glyceroyl phosphate (R01512, EC 2.7.2.3). Catalysed by phosphoglycerate kinase: FM020_07320.
5) 3-Phospho-D-glyceroyl phosphate <=> D-Glyceraldehyde 3-phosphate. D-Glyceraldehyde 3-phosphate + Orthophosphate + NAD+ <=> 3-Phospho-D-glyceroyl phosphate + NADH + H+ (R01061, EC 1.2.1.12). Catalysed by glyceraldehyde 3-phosphate dehydrogenase (phosphorylating): FM020_04775, gap (FM020_05510).
6) D-Glyceraldehyde 3-phosphate <=> Glycerone phosphate (R01015, EC 5.3.1.1). Catalysed by triosephosphate isomerase (TIM): FM020_14415.
7) Glycerone phosphate + D-Glyceraldehyde 3-phosphate <=> D-Fructose 1,6-bisphosphate. D-Fructose 1,6-bisphosphate <=> Glycerone phosphate + D-Glyceraldehyde 3-phosphate (R01068, EC 4.1.2.13). Catalysed by fructose-bisphosphate aldolase, class II: FM020_07330.
8) D-Fructose 1,6-bisphosphate <=> D-Fructose 6-phosphate. D-Fructose 1,6-bisphosphate + H2O <=> D-Fructose 6-phosphate + Orthophosphate (R00762, EC 3.1.3.11). Catalysed by fructose-1,6-bisphosphatase I: FM020_11025.

## Methylcitrate cycle (module M00982, complete in this genome)
1) Oxaloacetate + Propanoyl-CoA <=> 2-Methylcitrate. 2-Methylcitrate + CoA <=> Propanoyl-CoA + Oxaloacetate + H2O (R00931, EC 2.3.3.5). Catalysed by 2-methylcitrate synthase: prpC.
2) 2-Methylcitrate <=> 2-Methyl-trans-aconitate. 2-Methylcitrate <=> 2-Methyl-trans-aconitate + H2O (R11263, EC 4.2.1.117). Catalysed by 2-methylcitrate dehydratase (2-methyl-trans-aconitate forming): acnD (FM020_11405).
3) 2-Methyl-trans-aconitate <=> (Z)-But-2-ene-1,2,3-tricarboxylate (R11264, EC 5.3.3.-). Catalysed by 2-methylaconitate isomerase: prpF (FM020_12140).
4) (Z)-But-2-ene-1,2,3-tricarboxylate <=> (2S,3R)-3-Hydroxybutane-1,2,3-tricarboxylate. (2S,3R)-3-Hydroxybutane-1,2,3-tricarboxylate <=> (Z)-But-2-ene-1,2,3-tricarboxylate + H2O (R04425, EC 4.2.1.99). Catalysed by aconitate hydratase 2 / 2-methylisocitrate dehydratase: FM020_07115; aconitate hydratase A / 2-methylisocitrate dehydratase: acnA.
5) (2S,3R)-3-Hydroxybutane-1,2,3-tricarboxylate <=> Succinate. (2S,3R)-3-Hydroxybutane-1,2,3-tricarboxylate <=> Pyruvate + Succinate (R00409, EC 4.1.3.30). Catalysed by isocitrate/methylisocitrate lyase: FM020_04440; methylisocitrate lyase: prpB (FM020_11415).
6) Succinate <=> Fumarate. Reaction R02164 (FM020_11670, FM020_11665, sdhC, sdhD), as in step 8 of module M00009.
7) Fumarate <=> (S)-Malate. Reaction R01082 (FM020_13480, fumC), as in step 9 of module M00009.
8) (S)-Malate <=> Oxaloacetate. Reaction R00342 (FM020_01365), as in step 10 of module M00009. Alternatively: Reaction R00361 (mqo), as in step 10 of module M00009.

## Deoxyribonucleotide biosynthesis, ADP/GDP/CDP/UDP => dATP/dGTP/dCTP/dUTP (module M00053, complete in this genome)
1) ADP <=> dADP. dADP + Thioredoxin disulfide + H2O <=> Thioredoxin + ADP (R02017, EC 1.17.4.1). Catalysed by ribonucleoside-diphosphate reductase alpha chain: FM020_12345; ribonucleoside-diphosphate reductase beta chain: FM020_12355.
2) dADP <=> dATP. ATP + dADP <=> ADP + dATP (R01137, EC 2.7.4.6). Catalysed by nucleoside-diphosphate kinase: FM020_01645.
3) New starting compound: GDP <=> dGDP. dGDP + Thioredoxin disulfide + H2O <=> GDP + Thioredoxin (R02019, EC 1.17.4.1). Catalysed by ribonucleoside-diphosphate reductase alpha chain: FM020_12345; ribonucleoside-diphosphate reductase beta chain: FM020_12355.
4) dGDP <=> dGTP. ATP + dGDP <=> ADP + dGTP (R01857, EC 2.7.4.6). Catalysed by nucleoside-diphosphate kinase: FM020_01645.
5) New starting compound: CDP <=> dCDP. dCDP + Thioredoxin disulfide + H2O <=> Thioredoxin + CDP (R02024, EC 1.17.4.1). Catalysed by ribonucleoside-diphosphate reductase alpha chain: FM020_12345; ribonucleoside-diphosphate reductase beta chain: FM020_12355.
6) dCDP <=> dCTP. ATP + dCDP <=> ADP + dCTP (R02326, EC 2.7.4.6). Catalysed by nucleoside-diphosphate kinase: FM020_01645.
7) New starting compound: UDP <=> dUDP. dUDP + Thioredoxin disulfide + H2O <=> Thioredoxin + UDP (R02018, EC 1.17.4.1). Catalysed by ribonucleoside-diphosphate reductase alpha chain: FM020_12345; ribonucleoside-diphosphate reductase beta chain: FM020_12355.
8) dUDP <=> dUTP. ATP + dUDP <=> ADP + dUTP (R02331, EC 2.7.4.6). Catalysed by nucleoside-diphosphate kinase: FM020_01645.

## Benzoate degradation, benzoate => catechol / methylbenzoate => methylcatechol (module M00551, complete in this genome)
1) Benzoate <=> (1R,6S)-1,6-Dihydroxycyclohexa-2,4-diene-1-carboxylate. Benzoate + NADH + H+ + Oxygen <=> (1R,6S)-1,6-Dihydroxycyclohexa-2,4-diene-1-carboxylate + NAD+ (R05621, EC 1.14.12.10). Catalysed by benzoate/toluate 1,2-dioxygenase subunit alpha: benA (FM020_08950); benzoate/toluate 1,2-dioxygenase subunit beta: benB (FM020_08955); benzoate/toluate 1,2-dioxygenase reductase component: FM020_08960.
2) (1R,6S)-1,6-Dihydroxycyclohexa-2,4-diene-1-carboxylate <=> Catechol. (1R,6S)-1,6-Dihydroxycyclohexa-2,4-diene-1-carboxylate + NAD+ <=> Catechol + NADH + CO2 + H+ (R00813, EC 1.3.1.25). Catalysed by dihydroxycyclohexadiene carboxylate dehydrogenase: FM020_08965.
3) New starting compound: Toluate <=> cis-1,2-Dihydroxy-4-methylcyclohexa-3,5-diene-1-carboxylate. Toluate + Oxygen + NADH + H+ <=> cis-1,2-Dihydroxy-4-methylcyclohexa-3,5-diene-1-carboxylate + NAD+ (R05290, EC 1.14.12.-). Catalysed by benzoate/toluate 1,2-dioxygenase subunit alpha: benA; benzoate/toluate 1,2-dioxygenase subunit beta: benB; benzoate/toluate 1,2-dioxygenase reductase component: FM020_08960.
4) cis-1,2-Dihydroxy-4-methylcyclohexa-3,5-diene-1-carboxylate <=> 4-Methylcatechol. cis-1,2-Dihydroxy-4-methylcyclohexa-3,5-diene-1-carboxylate + NAD+ <=> 4-Methylcatechol + CO2 + NADH + H+ (R05292, EC 1.3.1.67). Catalysed by dihydroxycyclohexadiene carboxylate dehydrogenase: FM020_08965.
5) New starting compound: o-Toluate <=> 1,2-Dihydroxy-6-methylcyclohexa-3,5-dienecarboxylate. o-Toluate + Oxygen + NADH + H+ <=> 1,2-Dihydroxy-6-methylcyclohexa-3,5-dienecarboxylate + NAD+ (R05428, EC 1.14.12.-). Catalysed by benzoate/toluate 1,2-dioxygenase subunit alpha: benA; benzoate/toluate 1,2-dioxygenase subunit beta: benB; benzoate/toluate 1,2-dioxygenase reductase component: FM020_08960.
6) 1,2-Dihydroxy-6-methylcyclohexa-3,5-dienecarboxylate <=> 2,3-Dihydroxytoluene. 1,2-Dihydroxy-6-methylcyclohexa-3,5-dienecarboxylate + NAD+ <=> 2,3-Dihydroxytoluene + NADH + CO2 + H+ (R05314, EC 1.3.1.68). Catalysed by dihydroxycyclohexadiene carboxylate dehydrogenase: FM020_08965.
7) New starting compound: m-Methylbenzoate <=> 1,6-Dihydroxy-5-methylcyclohexa-2,4-dienecarboxylate. m-Methylbenzoate + NADH + Oxygen + H+ <=> 1,6-Dihydroxy-5-methylcyclohexa-2,4-dienecarboxylate + NAD+ (R05665, EC 1.14.12.-). Catalysed by benzoate/toluate 1,2-dioxygenase subunit alpha: benA; benzoate/toluate 1,2-dioxygenase subunit beta: benB; benzoate/toluate 1,2-dioxygenase reductase component: FM020_08960.
8) 1,6-Dihydroxy-5-methylcyclohexa-2,4-dienecarboxylate <=> 2,3-Dihydroxytoluene. 1,6-Dihydroxy-5-methylcyclohexa-2,4-dienecarboxylate + NAD+ <=> 2,3-Dihydroxytoluene + CO2 + NADH + H+ (R05309, EC 1.3.1.-). Catalysed by dihydroxycyclohexadiene carboxylate dehydrogenase: FM020_08965.

## Siroheme biosynthesis, glutamyl-tRNA => siroheme (module M00846, complete in this genome)
1) L-Glutamyl-tRNA(Glu) <=> (S)-4-Amino-5-oxopentanoate. Reaction R04109 (FM020_11770), as in step 2 of module M00121.
2) (S)-4-Amino-5-oxopentanoate <=> 5-Aminolevulinate. Reaction R02272 (hemL), as in step 3 of module M00121.
3) 5-Aminolevulinate <=> Porphobilinogen. Reaction R00036 (hemB), as in step 4 of module M00121.
4) Porphobilinogen <=> Hydroxymethylbilane. Reaction R00084 (hemC), as in step 5 of module M00121.
5) Hydroxymethylbilane <=> Uroporphyrinogen III. Reaction R03165 (FM020_14755), as in step 6 of module M00121.
6) Uroporphyrinogen III <=> Precorrin 2. 2 S-Adenosyl-L-methionine + Uroporphyrinogen III <=> 2 S-Adenosyl-L-homocysteine + Precorrin 2 (R03194, EC 2.1.1.107). Catalysed by uroporphyrin-III C-methyltransferase / precorrin-2 dehydrogenase / sirohydrochlorin ferrochelatase: cobA (FM020_11935).
7) Precorrin 2 <=> Sirohydrochlorin. Precorrin 2 + NAD+ <=> Sirohydrochlorin + NADH + H+ (R03947, EC 1.3.1.76). Catalysed by uroporphyrin-III C-methyltransferase / precorrin-2 dehydrogenase / sirohydrochlorin ferrochelatase: cobA.
8) Sirohydrochlorin <=> Siroheme. Siroheme + 2 H+ <=> Fe2+ + Sirohydrochlorin (R02864, EC 4.99.1.4). Catalysed by uroporphyrin-III C-methyltransferase / precorrin-2 dehydrogenase / sirohydrochlorin ferrochelatase: cobA.

## PreQ1 biosynthesis, GTP => 7-Aminomethyl-7-deazaguanine (module M00988, complete in this genome)
1) GTP <=> Formamidopyrimidine nucleoside triphosphate. Reaction R00428 (folE), as in step 1 of module M00126.
2) Formamidopyrimidine nucleoside triphosphate <=> 2,5-Diaminopyrimidine nucleoside triphosphate. Reaction R05046 (folE), as in step 2 of module M00126.
3) 2,5-Diaminopyrimidine nucleoside triphosphate <=> 2,5-Diamino-6-(5'-triphosphoryl-3',4'-trihydroxy-2'-oxopentyl)-amino-4-oxopyrimidine. Reaction R05048 (folE), as in step 3 of module M00126.
4) 2,5-Diamino-6-(5'-triphosphoryl-3',4'-trihydroxy-2'-oxopentyl)-amino-4-oxopyrimidine <=> 7,8-Dihydroneopterin 3'-triphosphate. Reaction R04639 (folE), as in step 4 of module M00126.
5) 7,8-Dihydroneopterin 3'-triphosphate <=> 6-Carboxy-5,6,7,8-tetrahydropterin. 7,8-Dihydroneopterin 3'-triphosphate + H2O <=> 6-Carboxy-5,6,7,8-tetrahydropterin + Acetaldehyde + Triphosphate (R09959, EC 4.1.2.50). Catalysed by 6-pyruvoyltetrahydropterin/6-carboxytetrahydropterin synthase: FM020_09265.
6) 6-Carboxy-5,6,7,8-tetrahydropterin <=> 7-Carboxy-7-carbaguanine. 6-Carboxy-5,6,7,8-tetrahydropterin <=> 7-Carboxy-7-carbaguanine + Ammonia (R10002, EC 4.3.99.3). Catalysed by 7-carboxy-7-deazaguanine synthase: queE (FM020_04590).
7) 7-Carboxy-7-carbaguanine <=> 7-Cyano-7-carbaguanine. 2 ATP + Ammonia + 7-Carboxy-7-carbaguanine <=> 2 AMP + 2 Diphosphate + 7-Cyano-7-carbaguanine (R09978, EC 6.3.4.20). Catalysed by 7-cyano-7-deazaguanine synthase: queC (FM020_04585).
8) 7-Cyano-7-carbaguanine <=> 7-Aminomethyl-7-carbaguanine. 7-Aminomethyl-7-carbaguanine + 2 NADP+ <=> 7-Cyano-7-carbaguanine + 2 NADPH + 2 H+ (R07605, EC 1.7.1.13). Catalysed by 7-cyano-7-deazaguanine reductase: queF (FM020_10800).

## Shikimate pathway, phosphoenolpyruvate + erythrose-4P => chorismate (module M00022, complete in this genome)
1) Phosphoenolpyruvate + D-Erythrose 4-phosphate <=> 2-Dehydro-3-deoxy-D-arabino-heptonate 7-phosphate. Phosphoenolpyruvate + D-Erythrose 4-phosphate + H2O <=> 2-Dehydro-3-deoxy-D-arabino-heptonate 7-phosphate + Orthophosphate (R01826, EC 2.5.1.54). Catalysed by 3-deoxy-7-phosphoheptulonate synthase: FM020_07860, FM020_08840.
2) 2-Dehydro-3-deoxy-D-arabino-heptonate 7-phosphate <=> 3-Dehydroquinate. 2-Dehydro-3-deoxy-D-arabino-heptonate 7-phosphate <=> 3-Dehydroquinate + Orthophosphate (R03083, EC 4.2.3.4). Catalysed by 3-dehydroquinate synthase: aroB (FM020_00570).
3) 3-Dehydroquinate <=> 3-Dehydroshikimate. 3-Dehydroquinate <=> 3-Dehydroshikimate + H2O (R03084, EC 4.2.1.10). Catalysed by 3-dehydroquinate dehydratase I: FM020_09730; 3-dehydroquinate dehydratase II: aroQ (FM020_07735).
4) 3-Dehydroshikimate <=> Shikimate. Shikimate + NADP+ <=> 3-Dehydroshikimate + NADPH + H+ (R02413, EC 1.1.1.25). Catalysed by shikimate dehydrogenase: aroE (FM020_00880).
5) Shikimate <=> Shikimate 3-phosphate. ATP + Shikimate <=> ADP + Shikimate 3-phosphate (R02412, EC 2.7.1.71). Catalysed by shikimate kinase: aroK (FM020_00565).
6) Shikimate 3-phosphate <=> 5-O-(1-Carboxyvinyl)-3-phosphoshikimate. Phosphoenolpyruvate + Shikimate 3-phosphate <=> Orthophosphate + 5-O-(1-Carboxyvinyl)-3-phosphoshikimate (R03460, EC 2.5.1.19). Catalysed by cyclohexadieny/prephenate dehydrogenase / 3-phosphoshikimate 1-carboxyvinyltransferase: FM020_10450.
7) 5-O-(1-Carboxyvinyl)-3-phosphoshikimate <=> Chorismate. 5-O-(1-Carboxyvinyl)-3-phosphoshikimate <=> Chorismate + Orthophosphate (R01714, EC 4.2.3.5). Catalysed by chorismate synthase: aroC (FM020_08765).

## UDP-MurNAc biosynthesis, Fru-6P => UDP-MurNAc (module M00995, complete in this genome)
1) D-Fructose 6-phosphate <=> D-Glucosamine 6-phosphate. L-Glutamine + D-Fructose 6-phosphate <=> L-Glutamate + D-Glucosamine 6-phosphate (R00768, EC 2.6.1.16). Catalysed by glutamine---fructose-6-phosphate transaminase (isomerizing): glmS (FM020_15460).
2) D-Glucosamine 6-phosphate <=> alpha-D-Glucosamine 1-phosphate. alpha-D-Glucosamine 1-phosphate <=> D-Glucosamine 6-phosphate (R02060, EC 5.4.2.10). Catalysed by phosphoglucosamine mutase: glmM (FM020_16635).
3) alpha-D-Glucosamine 1-phosphate <=> N-Acetyl-alpha-D-glucosamine 1-phosphate. Acetyl-CoA + alpha-D-Glucosamine 1-phosphate <=> CoA + N-Acetyl-alpha-D-glucosamine 1-phosphate (R05332, EC 2.3.1.157). Catalysed by bifunctional UDP-N-acetylglucosamine pyrophosphorylase / glucosamine-1-phosphate N-acetyltransferase: glmU (FM020_15455).
4) N-Acetyl-alpha-D-glucosamine 1-phosphate <=> UDP-N-acetyl-alpha-D-glucosamine. UTP + N-Acetyl-alpha-D-glucosamine 1-phosphate <=> Diphosphate + UDP-N-acetyl-alpha-D-glucosamine (R00416, EC 2.7.7.23). Catalysed by bifunctional UDP-N-acetylglucosamine pyrophosphorylase / glucosamine-1-phosphate N-acetyltransferase: glmU.
5) UDP-N-acetyl-alpha-D-glucosamine <=> UDP-N-acetyl-3-(1-carboxyvinyl)-D-glucosamine. Phosphoenolpyruvate + UDP-N-acetyl-alpha-D-glucosamine <=> UDP-N-acetyl-3-(1-carboxyvinyl)-D-glucosamine + Orthophosphate (R00660, EC 2.5.1.7). Catalysed by UDP-N-acetylglucosamine 1-carboxyvinyltransferase: murA (FM020_02300).
6) UDP-N-acetyl-3-(1-carboxyvinyl)-D-glucosamine <=> UDP-N-acetylmuramate. UDP-N-acetylmuramate + NAD+ <=> UDP-N-acetyl-3-(1-carboxyvinyl)-D-glucosamine + NADH + H+ (R03191, EC 1.3.1.98). Catalysed by UDP-N-acetylmuramate dehydrogenase: murB (FM020_07275). Alternatively: UDP-N-acetylmuramate + NADP+ <=> UDP-N-acetyl-3-(1-carboxyvinyl)-D-glucosamine + NADPH + H+ (R03192, EC 1.3.1.98). Catalysed by UDP-N-acetylmuramate dehydrogenase: murB.

## Tryptophan biosynthesis, chorismate => tryptophan (module M00023, complete in this genome)
1) Chorismate <=> Anthranilate. Chorismate + Ammonia <=> Anthranilate + Pyruvate + H2O (R00985, EC 4.1.3.27). Catalysed by anthranilate synthase component I: trpE (FM020_14705); anthranilate synthase component II: FM020_04225. Alternatively: Chorismate + L-Glutamine <=> Anthranilate + Pyruvate + L-Glutamate (R00986, EC 4.1.3.27). Catalysed by anthranilate synthase component I: trpE; anthranilate synthase component II: FM020_04225.
2) Anthranilate <=> N-(5-Phospho-D-ribosyl)anthranilate. N-(5-Phospho-D-ribosyl)anthranilate + Diphosphate <=> Anthranilate + 5-Phospho-alpha-D-ribose 1-diphosphate (R01073, EC 2.4.2.18). Catalysed by anthranilate phosphoribosyltransferase: trpD (FM020_04220).
3) N-(5-Phospho-D-ribosyl)anthranilate <=> 1-(2-Carboxyphenylamino)-1-deoxy-D-ribulose 5-phosphate (R03509, EC 5.3.1.24). Catalysed by phosphoribosylanthranilate isomerase: FM020_13225.
4) 1-(2-Carboxyphenylamino)-1-deoxy-D-ribulose 5-phosphate <=> Indoleglycerol phosphate. 1-(2-Carboxyphenylamino)-1-deoxy-D-ribulose 5-phosphate <=> Indoleglycerol phosphate + CO2 + H2O (R03508, EC 4.1.1.48). Catalysed by indole-3-glycerol phosphate synthase: trpC (FM020_04215).
